A KEGG organism pathway
Organism: Proteus mirabilis CYPV1 (Prokaryotes > Bacteria > Enterobacteria > Proteus)
Projected from a reference pathway through KEGG orthologs, so not all of it need apply to this organism.
Only part of this genome's gene assignments is listed here. (part 2 of 2)

## Further reactions
* Pyruvate <=> Acetyl-CoA. Pyruvate + CoA + NAD+ <=> Acetyl-CoA + CO2 + NADH + H+ (R00209, EC 1.2.1.104). Catalysed by pyruvate dehydrogenase E1 component: aceE (AOB99_12065); dihydrolipoyl dehydrogenase: AOB99_12055; pyruvate dehydrogenase E2 component (dihydrolipoyllysine-residue acetyltransferase): aceF (AOB99_12060).
* Pyruvate <=> Acetyl-CoA. Acetyl-CoA + Formate <=> CoA + Pyruvate (R00212, EC 2.3.1.54). Catalysed by formate C-acetyltransferase: AOB99_05920.
* Succinate semialdehyde <=> Succinate. Succinate semialdehyde + NAD+ + H2O <=> Succinate + NADH + H+ (R00713, EC 1.2.1.16). Catalysed by succinate-semialdehyde dehydrogenase / glutarate-semialdehyde dehydrogenase: gabD.
* Succinate semialdehyde <=> Succinate. Succinate semialdehyde + NADP+ + H2O <=> Succinate + NADPH + H+ (R00714, EC 1.2.1.16, 1.2.1.79). Catalysed by succinate-semialdehyde dehydrogenase / glutarate-semialdehyde dehydrogenase: gabD.
* L-Glutamate <=> L-Glutamine. 2 L-Glutamate + NADP+ <=> L-Glutamine + 2-Oxoglutarate + NADPH + H+ (R00114, EC 1.4.1.13). Catalysed by glutamate synthase (NADPH) large chain: gltB; glutamate synthase (NADPH) small chain: AOB99_02645.
* 2-Oxoglutarate <=> Succinyl-CoA. 2-Oxoglutarate + CoA + NAD+ <=> Succinyl-CoA + CO2 + NADH + H+ (R08549, EC 1.2.1.105). Catalysed by 2-oxoglutarate dehydrogenase E1 component: AOB99_05220; dihydrolipoyl dehydrogenase: AOB99_12055; 2-oxoglutarate dehydrogenase E2 component (dihydrolipoamide succinyltransferase): AOB99_05225.
* L-Glutamate <=> 4-Aminobutanoate. L-Glutamate <=> 4-Aminobutanoate + CO2 (R00261, EC 4.1.1.15). Catalysed by glutamate decarboxylase: AOB99_08970.
* L-Glutamate <=> L-Glutamyl-tRNA(Glu). tRNA(Glu) + L-Glutamate + ATP <=> L-Glutamyl-tRNA(Glu) + Diphosphate + AMP (R05578, EC 6.1.1.17). Catalysed by glutamyl-tRNA synthetase: gltX (AOB99_11145).
* L-Glutamyl-tRNA(Glu) <=> (S)-4-Amino-5-oxopentanoate. L-Glutamyl-tRNA(Glu) + NADPH + H+ <=> (S)-4-Amino-5-oxopentanoate + tRNA(Glu) + NADP+ (R04109, EC 1.2.1.70). Catalysed by glutamyl-tRNA reductase: hemA (AOB99_07440).
* (S)-4-Amino-5-oxopentanoate <=> 5-Aminolevulinate. 5-Aminolevulinate <=> (S)-4-Amino-5-oxopentanoate (R02272, EC 5.4.3.8). Catalysed by glutamate-1-semialdehyde 2,1-aminomutase: AOB99_03815.
* 5-Aminolevulinate <=> Porphobilinogen. 2 5-Aminolevulinate <=> Porphobilinogen + 2 H2O (R00036, EC 4.2.1.24). Catalysed by porphobilinogen synthase: AOB99_09195.
* Porphobilinogen <=> Hydroxymethylbilane. 4 Porphobilinogen + H2O <=> Hydroxymethylbilane + 4 Ammonia (R00084, EC 2.5.1.61). Catalysed by hydroxymethylbilane synthase: hemC (AOB99_01100).
* Hydroxymethylbilane <=> Uroporphyrinogen III. Hydroxymethylbilane <=> Uroporphyrinogen III + H2O (R03165, EC 4.2.1.75). Catalysed by uroporphyrinogen-III synthase: AOB99_01095.
* Uroporphyrinogen III <=> Precorrin 2. 2 S-Adenosyl-L-methionine + Uroporphyrinogen III <=> 2 S-Adenosyl-L-homocysteine + Precorrin 2 (R03194, EC 2.1.1.107). Catalysed by uroporphyrin-III C-methyltransferase / precorrin-2 dehydrogenase / sirohydrochlorin ferrochelatase: cysG (AOB99_09305), AOB99_13150; uroporphyrin-III C-methyltransferase: AOB99_01090.
* Precorrin 2 <=> Sirohydrochlorin. Precorrin 2 + NAD+ <=> Sirohydrochlorin + NADH + H+ (R03947, EC 1.3.1.76). Catalysed by uroporphyrin-III C-methyltransferase / precorrin-2 dehydrogenase / sirohydrochlorin ferrochelatase: cysG, AOB99_13150.
* Isocitrate <=> Glyoxylate. Isocitrate <=> Succinate + Glyoxylate (R00479, EC 4.1.3.1). Catalysed by isocitrate/methylisocitrate lyase: AOB99_15050.
* 3-Phospho-D-glycerate <=> 3-Phosphonooxypyruvate. 3-Phospho-D-glycerate + NAD+ <=> 3-Phosphonooxypyruvate + NADH + H+ (R01513, EC 1.1.1.95). Catalysed by D-3-phosphoglycerate dehydrogenase / 2-oxoglutarate reductase: AOB99_11985.
* Glycerone phosphate <=> Methylglyoxal. Glycerone phosphate <=> Methylglyoxal + Orthophosphate (R01016, EC 4.2.3.3). Catalysed by methylglyoxal synthase: AOB99_06385.
* D-Ribose 5-phosphate <=> 5-Phospho-alpha-D-ribose 1-diphosphate. ATP + D-Ribose 5-phosphate <=> AMP + 5-Phospho-alpha-D-ribose 1-diphosphate (R01049, EC 2.7.6.1). Catalysed by ribose-phosphate pyrophosphokinase: AOB99_07425.
* D-Lysine <=> 6-Amino-2-oxohexanoate. D-Lysine + 2-Oxo acid <=> 6-Amino-2-oxohexanoate + D-Amino acid (R02851, EC 2.6.1.21). Catalysed by D-alanine transaminase: AOB99_10475.
* L-Serine <=> O-Acetyl-L-serine. L-Serine + Acetyl-CoA <=> O-Acetyl-L-serine + CoA (R00586, EC 2.3.1.30). Catalysed by serine O-acetyltransferase: cysE (AOB99_00270), AOB99_00275.
* Hydrogen sulfide + O-Acetyl-L-serine <=> Acetate + L-Cysteine. O-Acetyl-L-serine + Hydrogen sulfide <=> L-Cysteine + Acetate (R00897, EC 2.5.1.47). Catalysed by cysteine synthase: AOB99_11200.
* L-Serine <=> 5,10-Methylenetetrahydromethanopterin. L-Serine + 5,6,7,8-Tetrahydromethanopterin <=> 5,10-Methylenetetrahydromethanopterin + Glycine + H2O (R09099, EC 2.1.2.1). Catalysed by glycine hydroxymethyltransferase: AOB99_11400.
* 2-Phospho-D-glycerate <=> 3-Phospho-D-glycerate (R01518, EC 5.4.2.11). Catalysed by 2,3-bisphosphoglycerate-dependent phosphoglycerate mutase: gpmA (AOB99_05330); 2,3-bisphosphoglycerate-dependent phosphoglycerate mutase: AOB99_02850.
* alpha-D-Glucose 6-phosphate <=> beta-D-Fructose 6-phosphate (R02740, EC 5.3.1.9). Catalysed by glucose-6-phosphate isomerase: pgi.
* 4-Hydroxybenzoate <=> Phenol. 4-Hydroxybenzoate <=> Phenol + CO2 (R01238, EC 4.1.1.61). Catalysed by flavin prenyltransferase: AOB99_10930.
* Formate <=> CO2. Formate + NAD+ <=> H+ + CO2 + NADH (R00519, EC 1.17.1.9). Catalysed by formate dehydrogenase major subunit: AOB99_17025, AOB99_17030; formate dehydrogenase subunit gamma: AOB99_17015.
* S-(Hydroxymethyl)glutathione <=> S-Formylglutathione. S-(Hydroxymethyl)glutathione + NAD+ <=> S-Formylglutathione + NADH + H+ (R06983, EC 1.1.1.284). Catalysed by S-(hydroxymethyl)glutathione dehydrogenase / alcohol dehydrogenase: AOB99_05015.
* S-Formylglutathione <=> Formate. S-Formylglutathione + H2O <=> Formate + Glutathione (R00527, EC 3.1.2.12). Catalysed by S-formylglutathione hydrolase: AOB99_05010.
* D-Gluconic acid <=> 6-Phospho-D-gluconate. ATP + D-Gluconic acid <=> ADP + 6-Phospho-D-gluconate (R01737, EC 2.7.1.12). Catalysed by gluconokinase: gntK (AOB99_14600).
* D-Gluconic acid <=> 2-Keto-D-gluconic acid. D-Gluconic acid + NADP+ <=> 2-Keto-D-gluconic acid + NADPH + H+ (R01739, EC 1.1.1.215). Catalysed by glyoxylate/hydroxypyruvate/2-ketogluconate reductase: AOB99_11780.
* 2-Dehydro-3-deoxy-D-gluconate <=> (4S)-4,6-Dihydroxy-2,5-dioxohexanoate. 2-Dehydro-3-deoxy-D-gluconate + NAD+ <=> (4S)-4,6-Dihydroxy-2,5-dioxohexanoate + NADH + H+ (R01542, EC 1.1.1.127). Catalysed by 2-dehydro-3-deoxy-D-gluconate 5-dehydrogenase: AOB99_12470.
* L-Aspartate 4-semialdehyde <=> (2S,4S)-4-Hydroxy-2,3,4,5-tetrahydrodipicolinate. L-Aspartate 4-semialdehyde + Pyruvate <=> (2S,4S)-4-Hydroxy-2,3,4,5-tetrahydrodipicolinate + H2O (R10147, EC 4.3.3.7). Catalysed by 4-hydroxy-tetrahydrodipicolinate synthase: AOB99_09775, AOB99_15930.
* 3-Hydroxypimeloyl-CoA <=> 3-Oxopimeloyl-CoA. 3-Hydroxypimeloyl-CoA + NAD+ <=> 3-Oxopimeloyl-CoA + NADH + H+ (R05305, EC 1.1.1.35). Catalysed by 3-hydroxyacyl-CoA dehydrogenase / enoyl-CoA hydratase / 3-hydroxybutyryl-CoA epimerase: fadJ; 3-hydroxyacyl-CoA dehydrogenase / enoyl-CoA hydratase / 3-hydroxybutyryl-CoA epimerase / enoyl-CoA isomerase: fadB.
* 3-Oxopimeloyl-CoA <=> Glutaryl-CoA. 3-Oxopimeloyl-CoA + CoA <=> Glutaryl-CoA + Acetyl-CoA (R05586, EC 2.3.1.16). Catalysed by acetyl-CoA acyltransferase: fadA, AOB99_11055.
* Urea <=> HCO3- + Ammonia. Urea + 2 H2O <=> HCO3- + 2 Ammonia (R13420, EC 3.5.1.5). Catalysed by urease subunit alpha: ureC (AOB99_02690); urease subunit beta: AOB99_02685; urease subunit gamma: ureA (AOB99_02680).
* Ammonia <=> L-Glutamine. ATP + L-Glutamate + Ammonia <=> ADP + Orthophosphate + L-Glutamine (R00253, EC 6.3.1.2). Catalysed by glutamine synthetase: glnA (AOB99_15645).
* (S)-Ureidoglycolate <=> Oxalureate. (S)-Ureidoglycolate + NAD+ <=> Oxalureate + NADH + H+ (R02935, EC 1.1.1.350). Catalysed by ureidoglycolate dehydrogenase (NAD+): AOB99_05905.
* (S)-Ureidoglycolate <=> Oxalureate. (S)-Ureidoglycolate + NADP+ <=> Oxalureate + NADPH + H+ (R02936, EC 1.1.1.154). Catalysed by ureidoglycolate dehydrogenase (NAD+): AOB99_05905.
* Dimethyl sulfide <=> Dimethyl sulfoxide. Dimethyl sulfide + Menaquinone + H2O <=> Dimethyl sulfoxide + Menaquinol (R09501, EC 1.8.5.3). Catalysed by anaerobic dimethyl sulfoxide reductase subunit A: AOB99_08100, AOB99_10495; anaerobic dimethyl sulfoxide reductase subunit C: AOB99_08090.
* 3'-Phosphoadenylyl sulfate <=> Adenylyl sulfate. 3'-Phosphoadenylyl sulfate + H2O <=> Adenylyl sulfate + Orthophosphate (R00508, EC 3.1.3.7). Catalysed by 3'(2'), 5'-bisphosphate nucleotidase: AOB99_01360.
* O-Succinyl-L-homoserine + Hydrogen sulfide <=> L-Homocysteine + Succinate (R01288, EC 2.5.1.48). Catalysed by cystathionine gamma-synthase: AOB99_00465.
* Thiosulfate <=> Sulfite. Thiosulfate + Cyanide ion <=> Sulfite + Thiocyanate (R01931, EC 2.8.1.1). Catalysed by thiosulfate/3-mercaptopyruvate sulfurtransferase: sseA (AOB99_05510); thiosulfate sulfurtransferase: glpE (AOB99_15870).
* Thiosulfate <=> Hydrogen sulfide. Thiosulfate + Menaquinol <=> Sulfite + Hydrogen sulfide + Menaquinone (R10149, EC 1.8.5.5). Catalysed by thiosulfate reductase / polysulfide reductase chain A: AOB99_11090; thiosulfate reductase electron transport protein: AOB99_11095; thiosulfate reductase cytochrome b subunit: AOB99_03165.
* Carbamoyl phosphate <=> Ammonia + CO2. ATP + Ammonia + HCO3- <=> ADP + Carbamoyl phosphate + H2O (R00150, EC 2.7.2.2). Catalysed by carbamate kinase: AOB99_12915.
* D-Glucose 1-phosphate <=> UDP-glucose. UTP + D-Glucose 1-phosphate <=> Diphosphate + UDP-glucose (R00289, EC 2.7.7.9). Catalysed by UTP--glucose-1-phosphate uridylyltransferase: AOB99_09370, AOB99_16985.
* UDP-glucose <=> UDP-glucuronate. UDP-glucose + H2O + 2 NAD+ <=> UDP-glucuronate + 2 NADH + 2 H+ (R00286, EC 1.1.1.22). Catalysed by UDPglucose 6-dehydrogenase: AOB99_00290.
* O-Phospho-L-serine <=> L-Serine. O-Phospho-L-serine + H2O <=> L-Serine + Orthophosphate (R00582, EC 3.1.3.3). Catalysed by phosphoserine phosphatase: serB (AOB99_14165).
* (R)-Lactate <=> Pyruvate. (R)-Lactate + NAD+ <=> Pyruvate + NADH + H+ (R00704, EC 1.1.1.28). Catalysed by D-lactate dehydrogenase (quinone): AOB99_06665; D-lactate dehydrogenase: AOB99_07820.
* Ethanol <=> Acetaldehyde. Ethanol + NAD+ <=> Acetaldehyde + NADH + H+ (R00754, EC 1.1.1.1). Catalysed by S-(hydroxymethyl)glutathione dehydrogenase / alcohol dehydrogenase: AOB99_05015; acetaldehyde dehydrogenase / alcohol dehydrogenase: AOB99_09350; alcohol dehydrogenase: AOB99_05685.
* D-Fructose 1-phosphate <=> Glycerone phosphate. D-Fructose 1-phosphate <=> Glycerone phosphate + D-Glyceraldehyde (R02568, EC 4.1.2.13). Catalysed by fructose-bisphosphate aldolase, class II: AOB99_03980; fructose-bisphosphate aldolase, class I: AOB99_09915.
* D-Glucose 1-phosphate <=> alpha-D-Glucose. D-Glucose 1-phosphate + H2O <=> alpha-D-Glucose + Orthophosphate (R00947, EC 3.1.3.10). Catalysed by glucose-1-phosphatase: AOB99_15620.
* alpha-D-Glucose <=> beta-D-Glucose (R01602, EC 5.1.3.3). Catalysed by aldose 1-epimerase: AOB99_11760.
* beta-D-Glucose <=> D-Glucono-1,5-lactone. beta-D-Glucose + NAD+ <=> D-Glucono-1,5-lactone + NADH + H+ (R01520, EC 1.1.1.47). Catalysed by glucose 1-dehydrogenase: AOB99_09610.
* beta-D-Glucose <=> D-Glucono-1,5-lactone. beta-D-Glucose + NADP+ <=> D-Glucono-1,5-lactone + NADPH + H+ (R01521, EC 1.1.1.47). Catalysed by glucose 1-dehydrogenase: AOB99_09610.
* D-Glucose 1-phosphate <=> alpha-D-Glucose 6-phosphate (R00959, EC 5.4.2.2). Catalysed by phosphoglucomutase: AOB99_05120.
* Butanal <=> Butanoyl-CoA. Butanal + CoA + NAD+ <=> Butanoyl-CoA + NADH + H+ (R01172, EC 1.2.1.10). Catalysed by acetaldehyde dehydrogenase / alcohol dehydrogenase: AOB99_09350.
* Benzoyl phosphate <=> Benzoate. Benzoyl phosphate + H2O <=> Benzoate + Orthophosphate (R01421, EC 3.6.1.7). Catalysed by acylphosphatase: AOB99_06400.
* Pyridoxamine <=> Pyridoxal. Pyridoxamine + H2O + Oxygen <=> Pyridoxal + Ammonia + Hydrogen peroxide (R01710, EC 1.4.3.5). Catalysed by pyridoxamine 5'-phosphate oxidase: AOB99_08865.
* Pyridoxine <=> Pyridoxal. Pyridoxine + Oxygen <=> Pyridoxal + Hydrogen peroxide (R01711, EC 1.4.3.5). Catalysed by pyridoxamine 5'-phosphate oxidase: AOB99_08865.
* L-Homoserine <=> O-Phospho-L-homoserine. ATP + L-Homoserine <=> ADP + O-Phospho-L-homoserine (R01771, EC 2.7.1.39). Catalysed by homoserine kinase: AOB99_02875.
* O-Phospho-L-homoserine <=> L-Threonine. O-Phospho-L-homoserine + H2O <=> L-Threonine + Orthophosphate (R01466, EC 4.2.3.1). Catalysed by threonine synthase: AOB99_02880.
* L-Threonine <=> Glycine. L-Threonine <=> Glycine + Acetaldehyde (R00751, EC 4.1.2.48). Catalysed by threonine aldolase: AOB99_08315.
* L-Homoserine <=> L-Aspartate 4-semialdehyde. L-Homoserine + NAD+ <=> L-Aspartate 4-semialdehyde + NADH + H+ (R01773, EC 1.1.1.3). Catalysed by bifunctional aspartokinase / homoserine dehydrogenase 1: thrA; bifunctional aspartokinase / homoserine dehydrogenase 2: metL.
* L-Homoserine <=> L-Aspartate 4-semialdehyde. L-Homoserine + NADP+ <=> L-Aspartate 4-semialdehyde + NADPH + H+ (R01775, EC 1.1.1.3). Catalysed by bifunctional aspartokinase / homoserine dehydrogenase 1: thrA; bifunctional aspartokinase / homoserine dehydrogenase 2: metL.
* L-Homoserine <=> O-Succinyl-L-homoserine. Succinyl-CoA + L-Homoserine <=> CoA + O-Succinyl-L-homoserine (R01777, EC 2.3.1.46). Catalysed by homoserine O-succinyltransferase/O-acetyltransferase: AOB99_15060.
* 4-Hydroxyphenylacetate <=> 3,4-Dihydroxyphenylacetate. 4-Hydroxyphenylacetate + Oxygen + NADH + H+ <=> 3,4-Dihydroxyphenylacetate + NAD+ + H2O (R02698, EC 1.14.14.9). Catalysed by flavin reductase (NADH): hpaC (AOB99_03995).
* N-Succinyl-LL-2,6-diaminoheptanedioate <=> LL-2,6-Diaminoheptanedioate. N-Succinyl-LL-2,6-diaminoheptanedioate + H2O <=> Succinate + LL-2,6-Diaminoheptanedioate (R02734, EC 3.5.1.18). Catalysed by succinyl-diaminopimelate desuccinylase: AOB99_09730.
* LL-2,6-Diaminoheptanedioate <=> meso-2,6-Diaminoheptanedioate (R02735, EC 5.1.1.7). Catalysed by diaminopimelate epimerase: dapF (AOB99_01115).
* meso-2,6-Diaminoheptanedioate <=> L-Lysine. meso-2,6-Diaminoheptanedioate <=> L-Lysine + CO2 (R00451, EC 4.1.1.20). Catalysed by diaminopimelate decarboxylase: AOB99_03935, AOB99_04460.
* D-Allose 6-phosphate <=> D-Allulose 6-phosphate (R09030, EC 5.3.1.6). Catalysed by ribose 5-phosphate isomerase B: AOB99_14280.
* 7-Methyl-3-oxo-6-octenoyl-CoA <=> 5-Methylhex-4-enoyl-CoA + Acetyl-CoA. 7-Methyl-3-oxo-6-octenoyl-CoA + CoA <=> 5-Methylhex-4-enoyl-CoA + Acetyl-CoA (R08091, EC 2.3.1.16). Catalysed by acetyl-CoA acyltransferase: fadA, AOB99_11055.
* (2E)-5-Methylhexa-2,4-dienoyl-CoA <=> 3-Hydroxy-5-methylhex-4-enoyl-CoA. (2E)-5-Methylhexa-2,4-dienoyl-CoA + H2O <=> 3-Hydroxy-5-methylhex-4-enoyl-CoA (R08093, EC 4.2.1.17). Catalysed by 3-hydroxyacyl-CoA dehydrogenase / enoyl-CoA hydratase / 3-hydroxybutyryl-CoA epimerase: fadJ; 3-hydroxyacyl-CoA dehydrogenase / enoyl-CoA hydratase / 3-hydroxybutyryl-CoA epimerase / enoyl-CoA isomerase: fadB.
* 3-Hydroxy-5-methylhex-4-enoyl-CoA <=> 5-Methyl-3-oxo-4-hexenoyl-CoA. 3-Hydroxy-5-methylhex-4-enoyl-CoA + NAD+ <=> 5-Methyl-3-oxo-4-hexenoyl-CoA + NADH + H+ (R08094, EC 1.1.1.35). Catalysed by 3-hydroxyacyl-CoA dehydrogenase / enoyl-CoA hydratase / 3-hydroxybutyryl-CoA epimerase: fadJ; 3-hydroxyacyl-CoA dehydrogenase / enoyl-CoA hydratase / 3-hydroxybutyryl-CoA epimerase / enoyl-CoA isomerase: fadB.
* 5-Methyl-3-oxo-4-hexenoyl-CoA <=> 3-Methylcrotonyl-CoA. 5-Methyl-3-oxo-4-hexenoyl-CoA + CoA <=> 3-Methylcrotonyl-CoA + Acetyl-CoA (R08095, EC 2.3.1.16). Catalysed by acetyl-CoA acyltransferase: fadA, AOB99_11055.
* O-Phospho-L-serine <=> 3-Phosphonooxypyruvate. O-Phospho-L-serine + 2-Oxoglutarate <=> 3-Phosphonooxypyruvate + L-Glutamate (R04173, EC 2.6.1.52). Catalysed by phosphoserine aminotransferase: AOB99_05950.
* 2,3,4,5-Tetrahydrodipicolinate <=> (2S,4S)-4-Hydroxy-2,3,4,5-tetrahydrodipicolinate. 2,3,4,5-Tetrahydrodipicolinate + NAD+ + H2O <=> (2S,4S)-4-Hydroxy-2,3,4,5-tetrahydrodipicolinate + NADH + H+ (R04198, EC 1.17.1.8). Catalysed by 4-hydroxy-tetrahydrodipicolinate reductase: AOB99_02960.
* 2,3,4,5-Tetrahydrodipicolinate <=> (2S,4S)-4-Hydroxy-2,3,4,5-tetrahydrodipicolinate. 2,3,4,5-Tetrahydrodipicolinate + NADP+ + H2O <=> (2S,4S)-4-Hydroxy-2,3,4,5-tetrahydrodipicolinate + NADPH + H+ (R04199, EC 1.17.1.8). Catalysed by 4-hydroxy-tetrahydrodipicolinate reductase: AOB99_02960.
* 2,3,4,5-Tetrahydrodipicolinate <=> N-Succinyl-2-L-amino-6-oxoheptanedioate. Succinyl-CoA + 2,3,4,5-Tetrahydrodipicolinate + H2O <=> CoA + N-Succinyl-2-L-amino-6-oxoheptanedioate (R04365, EC 2.3.1.117). Catalysed by 2,3,4,5-tetrahydropyridine-2,6-dicarboxylate N-succinyltransferase: dapD (AOB99_13380).
* N-Succinyl-LL-2,6-diaminoheptanedioate <=> N-Succinyl-2-L-amino-6-oxoheptanedioate. N-Succinyl-LL-2,6-diaminoheptanedioate + 2-Oxoglutarate <=> N-Succinyl-2-L-amino-6-oxoheptanedioate + L-Glutamate (R04475, EC 2.6.1.17). Catalysed by acetylornithine/N-succinyldiaminopimelate aminotransferase: argD (AOB99_15345).
* Chloroacetaldehyde <=> Chloroacetic acid. Chloroacetaldehyde + NAD+ + H2O <=> Chloroacetic acid + NADH + H+ (R05286, EC 1.2.1.3). Catalysed by aldehyde dehydrogenase (NAD+): AOB99_12375.
* trans-3-Chloro-2-propene-1-ol <=> trans-3-Chloroallyl aldehyde. trans-3-Chloro-2-propene-1-ol + NAD+ <=> trans-3-Chloroallyl aldehyde + NADH + H+ (R05233, EC 1.1.1.1). Catalysed by S-(hydroxymethyl)glutathione dehydrogenase / alcohol dehydrogenase: AOB99_05015; acetaldehyde dehydrogenase / alcohol dehydrogenase: AOB99_09350; alcohol dehydrogenase: AOB99_05685.
* trans-3-Chloroallyl aldehyde <=> trans-3-Chloroacrylic acid. trans-3-Chloroallyl aldehyde + H2O <=> trans-3-Chloroacrylic acid + 2 H+ (R05237, EC 1.2.1.3). Catalysed by aldehyde dehydrogenase (NAD+): AOB99_12375.
* cis-3-Chloro-2-propene-1-ol <=> cis-3-Chloroallyl aldehyde. cis-3-Chloro-2-propene-1-ol + NAD+ <=> cis-3-Chloroallyl aldehyde + NADH + H+ (R05234, EC 1.1.1.1). Catalysed by S-(hydroxymethyl)glutathione dehydrogenase / alcohol dehydrogenase: AOB99_05015; acetaldehyde dehydrogenase / alcohol dehydrogenase: AOB99_09350; alcohol dehydrogenase: AOB99_05685.
* cis-3-Chloroallyl aldehyde <=> cis-3-Chloroacrylic acid. cis-3-Chloroallyl aldehyde + H2O <=> cis-3-Chloroacrylic acid + 2 H+ (R05238, EC 1.2.1.3). Catalysed by aldehyde dehydrogenase (NAD+): AOB99_12375.
* Benzoylacetyl-CoA <=> Benzoyl-CoA. Benzoylacetyl-CoA + CoA <=> Benzoyl-CoA + Acetyl-CoA (R05506, EC 2.3.1.16). Catalysed by acetyl-CoA acyltransferase: fadA, AOB99_11055.
* 1-Hydroxymethylnaphthalene <=> 1-Naphthaldehyde. 1-Hydroxymethylnaphthalene + NAD+ <=> 1-Naphthaldehyde + NADH + H+ (R06917, EC 1.1.1.1). Catalysed by S-(hydroxymethyl)glutathione dehydrogenase / alcohol dehydrogenase: AOB99_05015; acetaldehyde dehydrogenase / alcohol dehydrogenase: AOB99_09350; alcohol dehydrogenase: AOB99_05685.
* (2-Naphthyl)methanol <=> 2-Naphthaldehyde. (2-Naphthyl)methanol + NAD+ <=> 2-Naphthaldehyde + NADH + H+ (R06927, EC 1.1.1.1). Catalysed by S-(hydroxymethyl)glutathione dehydrogenase / alcohol dehydrogenase: AOB99_05015; acetaldehyde dehydrogenase / alcohol dehydrogenase: AOB99_09350; alcohol dehydrogenase: AOB99_05685.
* 2,4-Diamino-6-nitrotoluene <=> 2,4-Diamino-6-hydroxylaminotoluene (R08034, EC 1.12.99.6). Catalysed by hydrogenase large subunit: AOB99_03025; hydrogenase small subunit: AOB99_03010.
* 2-Aminoethylphosphonate <=> Phosphonoacetaldehyde. 2-Aminoethylphosphonate + Oxygen + H2O <=> Phosphonoacetaldehyde + Ammonia + Hydrogen peroxide (R13389, EC 1.5.3.27). Catalysed by 2-(methylaminoethyl)phosphonate oxidase: AOB99_16855.
* 3,24-Dioxocholest-4-en-26-oyl-CoA <=> 3-Oxochol-4-en-24-oyl-CoA. 3,24-Dioxocholest-4-en-26-oyl-CoA + CoA <=> 3-Oxochol-4-en-24-oyl-CoA + Propanoyl-CoA (R13467, EC 2.3.1.16). Catalysed by acetyl-CoA acyltransferase: fadA, AOB99_11055.
* 3,22-Dioxochol-4-en-24-oyl-CoA <=> 3-Oxopregnene-20-carboxyl-CoA. 3,22-Dioxochol-4-en-24-oyl-CoA + CoA <=> 3-Oxopregnene-20-carboxyl-CoA + Acetyl-CoA (R13471, EC 2.3.1.16). Catalysed by acetyl-CoA acyltransferase: fadA, AOB99_11055.
* 3-[(3aS,4S,5R,7aS)-5-Hydroxy-7a-methyl-1-oxooctahydro-1H-inden-4-yl]-3-oxopropanoyl-CoA <=> (3aS,4S,5R,7aS)-5-Hydroxy-7a-methyl-1-oxooctahydro-1H-indene-4-carboxyl-CoA + Acetyl-CoA. 3-[(3aS,4S,5R,7aS)-5-Hydroxy-7a-methyl-1-oxooctahydro-1H-inden-4-yl]-3-oxopropanoyl-CoA + CoA <=> (3aS,4S,5R,7aS)-5-Hydroxy-7a-methyl-1-oxooctahydro-1H-indene-4-carboxyl-CoA + Acetyl-CoA (R13479, EC 2.3.1.16). Catalysed by acetyl-CoA acyltransferase: fadA, AOB99_11055.
* 9-Carboxy-6-methyl-3,7-dioxononanoyl-CoA <=> 7-Carboxy-4-methyl-5-oxoheptanoyl-CoA. 9-Carboxy-6-methyl-3,7-dioxononanoyl-CoA + CoA <=> 7-Carboxy-4-methyl-5-oxoheptanoyl-CoA + Acetyl-CoA (R13483, EC 2.3.1.16). Catalysed by acetyl-CoA acyltransferase: fadA, AOB99_11055.

## Other genes on the map
* AOB99_12475: 5-keto-4-deoxyuronate isomerase [K01815; EC 5.3.1.17]
* AOB99_13775: cupin [K26933; EC 4.2.99.25]

This pathway is Microbial metabolism in diverse environments - Proteus mirabilis CYPV1.
KEGG pathway pvl01120

## Modules complete in this genome
* Pentose phosphate pathway (Pentose phosphate cycle) (M00004)
* Pentose phosphate pathway, oxidative phase, glucose-6P => ribulose-5P (M00006)
* Pentose phosphate pathway, non-oxidative phase, fructose-6P => ribose-5P (M00007)
* Entner-Doudoroff pathway, glucose-6P => glyceraldehyde-3P + pyruvate (M00008)
* Assimilatory sulfate reduction, sulfate => H2S (M00176)
* Dissimilatory nitrate reduction, nitrate => ammonia (M00530)
* Phosphate acetyltransferase-acetate kinase pathway, acetyl-CoA => acetate (M00579)
* CAM (Crassulacean acid metabolism), dark (M00168)
